One subsystem of AGORA2 Escherichia coli 199900 1, a genome-scale metabolic model of Escherichia coli 199900 1, version 2.01: 10 reactions and 11 genes.

reaction | equation | compartment | EC | gene rule | PMID
(S)-3-Hydroxybutanoyl-coa[c] 3-epimerase | (S)-3-hydroxybutanoyl-CoA(4-) ⇌ (R)-3-hydroxybutanoyl-CoA(4-) | cytosol | 5.1.2.3 | (EC1999001_RS20765 or EC1999001_RS03035) or (EC1999001_RS03035 or EC1999001_RS20765) | -
Acetyl-CoA:acetoacetyl-CoA transferase, reversible | Acetoacetyl-CoA + Acetate ⇌ Acetoacetate + Acetyl-CoA | cytosol | 2.8.3.8 | (EC1999001_RS10710 or EC1999001_RS13190) and (EC1999001_RS13190 or EC1999001_RS10705) | -
(R)-3-Hydroxybutanoate:NAD+ oxidoreductase | (R)-3-hydroxybutyrate + NAD+ ⇌ Acetoacetate + H+ + NADH | cytosol | 1.1.1.30 | EC1999001_RS08810 | -
Acetyl-CoA:butyrate-CoA transferase, reversible | Acetate + Butanoyl-CoA ⇌ Acetyl-CoA + Butyrate | cytosol | 2.8.3.8 | (EC1999001_RS13190 or EC1999001_RS10705) and (EC1999001_RS10710 or EC1999001_RS13190) | -
glutaryl-CoA dehydrogenase | FAD + glutaryl-CoA(5-) + H+ → crotonoyl-CoA(4-) + CO2 + FADH2 | cytosol | 1.3.8.6 | - | -
acyl-CoA dehydrogenase (butanoyl-CoA) | crotonoyl-CoA(4-) + H+ + NADH ⇌ Butanoyl-CoA + NAD+ | cytosol | 1.3.8.1 | EC1999001_RS21035 | -
acyl-CoA dehydrogenase (butanoyl-CoA) | Butanoyl-CoA + FAD → crotonoyl-CoA(4-) + FADH2 | cytosol | - | WP_001739801.1 | -
malate decarboxylating oxidoreductase (decarboxylating) | D-Malate + NAD+ → CO2 + NADH + Pyruvate | cytosol | 1.1.1.83 | EC1999001_RS12660 and EC1999001_RS12660 | -
succinate-semialdehyde dehydrogenase (NAD), reversible | H2O + NAD+ + Succinic semialdehyde ⇌ 2 H+ + NADH + Succinate | cytosol | 1.2.1.16, 1.2.1.24 | EC1999001_RS14025 | -
succinate-semialdehyde dehydrogenase (NADP), reversible | H2O + NADP+ + Succinic semialdehyde ⇌ 2 H+ + NADPH + Succinate | cytosol | 1.2.1.16 | EC1999001_RS09195 | -

Subsystem: Butanoate metabolism